# Vitamin B6 metabolism - Psychrobacillus sp. L3
KEGG pathway psyl00750
Organism: Psychrobacillus sp. L3 (Prokaryotes > Bacteria > Bacilli > Psychrobacillus)
Genes are placed on KEGG's reference pathway by orthology. The organism may not use every step.
Only part of this genome's gene assignments is listed here.
Class: Metabolism > Metabolism of cofactors and vitamins

Reactions:
D-Ribose 5-phosphate + D-Glyceraldehyde 3-phosphate + L-Glutamine => Pyridoxal phosphate. D-Ribose 5-phosphate + D-Glyceraldehyde 3-phosphate + L-Glutamine <=> Pyridoxal phosphate + L-Glutamate + 3 H2O + Orthophosphate (R10089, EC 4.3.3.6). Catalysed by pyridoxal 5'-phosphate synthase pdxS subunit: pdxS (ACEPXD_00085).
